Phosphatidylethanolamine Biosynthesis PE(20:5(5Z,8Z,11Z,14Z,17Z)/20:0) (SMP0167010, PW168679)

Organism: Rattus norvegicus
Category: Metabolite Pathway / Metabolic
Propagated by homology from SMP0015618

Reactions among these elements
1. Ethanolamine + Adenosine triphosphate => O-Phosphoethanolamine + Adenosine diphosphate + Hydrogen Ion; catalyst: Choline/ethanolamine kinase (Chka)
2. CDP-ethanolamine + DG(20:5(5Z,8Z,11Z,14Z,17Z)/20:0/0:0) => Cytidine monophosphate + PE(20:5(5Z,8Z,11Z,14Z,17Z)/20:0); catalyst: Choline/ethanolaminephosphotransferase
3. PC(20:5(5Z,8Z,11Z,14Z,17Z)/20:0) + L-Serine => Choline + PS(20:5(5Z,8Z,11Z,14Z,17Z)/20:0); catalyst: Phosphatidylserine synthase
4. PS(20:5(5Z,8Z,11Z,14Z,17Z)/20:0) => PE(20:5(5Z,8Z,11Z,14Z,17Z)/20:0) + Carbon dioxide; catalyst: Phosphatidylserine decarboxylase

Proteins
Choline/ethanolamine kinase; Choline-phosphate cytidylyltransferase B; PhosphatidylSerine SYnthase; Choline/EthanolaminePhosphoTransferase

Genes in the diagram
Etnk2, Pcyt1b, Ptdss1, Pisd, Selenoi

Metabolites
Adenosine diphosphate; Adenosine triphosphate; Carbon dioxide; CDP-ethanolamine; Choline; Cytidine monophosphate; Cytidine triphosphate; DG(20:5(5Z,8Z,11Z,14Z,17Z)/20:0/0:0); Ethanolamine; Hydrogen Ion; L-Serine; O-Phosphoethanolamine; PC(20:5(5Z,8Z,11Z,14Z,17Z)/20:0); PE(20:5(5Z,8Z,11Z,14Z,17Z)/20:0); Phosphatidylcholine; PS(20:5(5Z,8Z,11Z,14Z,17Z)/20:0); Pyrophosphate

Description
Phosphatidylethanolamines (PE) are a class of phospholipids that incorporate a phosphoric acid headgroup into a diacylglycerol backbone. They are the second most abundant phospholipid in eukaryotic cell membranes, and contrary to phosphatidylcholine, it is concentrated with phosphatidylserine in the cell membrane's inner leaflet. In Homo sapiens, there exist two phosphatidylethanolamine biosynthesis pathways. In the visualization, all enzymes that are dark green in colour are membrane-localized. The first pathway synthesizes phosphatidylethanolamine from ethanolamine via the Kennedy pathway. First, the cytosol-localized enzyme choline/ethanolamine kinase catalyzes the conversion of choline into phosphocholine. Second, choline-phosphate cytidylyltransferase, localized to the endoplasmic reticulum membrane, catalyzes the conversion of phosphocholine to CDP-choline. Last, choline/ethanolaminephosphotransferase catalyzes phosphatidylcholine biosynthesis from CDP-choline. It requires either magnesium or manganese ions as cofactors. Phosphatidylethanolamine is also synthesized from phosphatidylserine at the mitochondrial inner membrane by phosphatidylserine decarboxylase. Phosphatidylserine, itself, is synthesized using a base-exchange reaction with phosphatidylcholine. This reaction is catalyzed by phosphatidylserine synthase which is located in the endoplasmic reticulum membrane.

References
PMID 15057822, PMID 15632090, PMID 22673903